IAI1 (AuReMe/MeneVal): pectin degradation II
Organism: an organism or community that the file does not name
3 reactions and 2 genes.

- D-galactopyranuronate <=> aldehydo-D-galacturonate in the cytosol. RXN-14753, no gene assigned.
- aldehydo-D-galacturonate <=> D-tagaturonate in the cytosol. uronate isomerase, encoded by ECIAI1_3238.
- a methyl-esterified homogalacturonan + H2O => a homogalacturonan + methanol + H+ in the cytosol. pectin methylesterase, encoded by ECIAI1_0742.

Genes: ECIAI1_3238, ECIAI1_0742